D-Alanine metabolism in Corynebacterium pseudotuberculosis 42/02-A
Subsystem of Path2Models BMID000000142096, a genome-scale metabolic model of Corynebacterium pseudotuberculosis 42/02-A. It holds 2 reactions and 2 genes.
The model assigns no subsystems; reactions are grouped by the KEGG pathway of their KEGG reaction, so a group may be only a fragment of its pathway. Arrows are two-way because the pipeline did not curate directions.

1. D-alanine:D-alanine ligase (ADP-forming), EC 6.3.2.4
   H(+) + D-alanyl-D-alanine + ADP + phosphate <=> 2 D-alanine zwitterion + ATP  (intracellular)
   Genes: Cp4202_0904

2. alanine racemase, EC 5.1.1.1
   D-alanine zwitterion <=> L-alanine zwitterion  (intracellular)
   Genes: Cp4202_0407

Genes: Cp4202_0904, Cp4202_0407